Model Exported from COBRA Toolbox (hongzhonglu/yeast_GEM_multi_omics_analysis): SLIME reaction (part 1 of 2)
Organism: Saccharomyces cerevisiae S288C
188 reactions.

reaction | equation | compartment | EC | gene rule | PMID
inositol-P-ceramide B' (C24) [Golgi] SLIME rxn | inositol-P-ceramide B' (C24) => 0.910264 inositol-P-ceramide backbone + 0.284483 C18:0 chain + 0.368644 C24:0 chain | cytoplasm | - | - | -
lipid chain pseudoreaction | 0.00808584 C16:0 chain + 0.0237302 C16:1 chain + 0.00226632 C18:0 chain + 0.00870664 C18:1 chain => lipid chain | cytoplasm | - | - | -
inositol-P-ceramide B' (C26) [Golgi] SLIME rxn | inositol-P-ceramide B' (C26) => 0.938317 inositol-P-ceramide backbone + 0.284483 C18:0 chain + 0.396698 C26:0 chain | cytoplasm | - | - | -
inositol-P-ceramide C (C24) [Golgi] SLIME rxn | inositol-P-ceramide C (C24) => 0.926263 inositol-P-ceramide backbone + 0.284483 C18:0 chain + 0.368644 C24:0 chain | cytoplasm | - | - | -
inositol-P-ceramide C (C26) [Golgi] SLIME rxn | inositol-P-ceramide C (C26) => 0.954317 inositol-P-ceramide backbone + 0.284483 C18:0 chain + 0.396698 C26:0 chain | cytoplasm | - | - | -
inositol-P-ceramide A (C24) [Golgi] SLIME rxn | inositol-P-ceramide A (C24) => 0.894264 inositol-P-ceramide backbone + 0.284483 C18:0 chain + 0.368644 C24:0 chain | cytoplasm | - | - | -
inositol-P-ceramide A (C26) [Golgi] SLIME rxn | inositol-P-ceramide A (C26) => 0.922318 inositol-P-ceramide backbone + 0.284483 C18:0 chain + 0.396698 C26:0 chain | cytoplasm | - | - | -
inositol-P-ceramide B (C24) [Golgi] SLIME rxn | inositol-P-ceramide B (C24) => 0.910264 inositol-P-ceramide backbone + 0.284483 C18:0 chain + 0.368644 C24:0 chain | cytoplasm | - | - | -
inositol-P-ceramide B (C26) [Golgi] SLIME rxn | inositol-P-ceramide B (C26) => 0.938317 inositol-P-ceramide backbone + 0.284483 C18:0 chain + 0.396698 C26:0 chain | cytoplasm | - | - | -
inositol-P-ceramide D (C24) [Golgi] SLIME rxn | inositol-P-ceramide D (C24) => 0.942262 inositol-P-ceramide backbone + 0.284483 C18:0 chain + 0.368644 C24:0 chain | cytoplasm | - | - | -
inositol-P-ceramide D (C26) [Golgi] SLIME rxn | inositol-P-ceramide D (C26) => 0.970316 inositol-P-ceramide backbone + 0.284483 C18:0 chain + 0.396698 C26:0 chain | cytoplasm | - | - | -
inositol phosphomannosylinositol phosphoceramide A (C24) [Golgi] SLIME rxn | inositol phosphomannosylinositol phosphoceramide A (C24) => 1.29853 inositol phosphomannosylinositol phosphoceramide backbone + 0.284483 C18:0 chain + 0.368644 C24:0 chain | cytoplasm | - | - | -
inositol phosphomannosylinositol phosphoceramide A (C26) [Golgi] SLIME rxn | inositol phosphomannosylinositol phosphoceramide A (C26) => 1.32658 inositol phosphomannosylinositol phosphoceramide backbone + 0.284483 C18:0 chain + 0.396698 C26:0 chain | cytoplasm | - | - | -
inositol phosphomannosylinositol phosphoceramide B' (C24) [Golgi] SLIME rxn | inositol phosphomannosylinositol phosphoceramide B' (C24) => 1.31453 inositol phosphomannosylinositol phosphoceramide backbone + 0.284483 C18:0 chain + 0.368644 C24:0 chain | cytoplasm | - | - | -
inositol phosphomannosylinositol phosphoceramide B' (C26) [Golgi] SLIME rxn | inositol phosphomannosylinositol phosphoceramide B' (C26) => 1.34258 inositol phosphomannosylinositol phosphoceramide backbone + 0.284483 C18:0 chain + 0.396698 C26:0 chain | cytoplasm | - | - | -
inositol phosphomannosylinositol phosphoceramide B (C24) [Golgi] SLIME rxn | inositol phosphomannosylinositol phosphoceramide B (C24) => 1.31453 inositol phosphomannosylinositol phosphoceramide backbone + 0.284483 C18:0 chain + 0.368644 C24:0 chain | cytoplasm | - | - | -
inositol phosphomannosylinositol phosphoceramide B (C26) [Golgi] SLIME rxn | inositol phosphomannosylinositol phosphoceramide B (C26) => 1.34258 inositol phosphomannosylinositol phosphoceramide backbone + 0.284483 C18:0 chain + 0.396698 C26:0 chain | cytoplasm | - | - | -
inositol phosphomannosylinositol phosphoceramide C (C24) [Golgi] SLIME rxn | inositol phosphomannosylinositol phosphoceramide C (C24) => 1.33053 inositol phosphomannosylinositol phosphoceramide backbone + 0.284483 C18:0 chain + 0.368644 C24:0 chain | cytoplasm | - | - | -
inositol phosphomannosylinositol phosphoceramide C (C26) [Golgi] SLIME rxn | inositol phosphomannosylinositol phosphoceramide C (C26) => 1.35858 inositol phosphomannosylinositol phosphoceramide backbone + 0.284483 C18:0 chain + 0.396698 C26:0 chain | cytoplasm | - | - | -
inositol phosphomannosylinositol phosphoceramide D (C24) [Golgi] SLIME rxn | inositol phosphomannosylinositol phosphoceramide D (C24) => 1.34653 inositol phosphomannosylinositol phosphoceramide backbone + 0.284483 C18:0 chain + 0.368644 C24:0 chain | cytoplasm | - | - | -
inositol phosphomannosylinositol phosphoceramide D (C26) [Golgi] SLIME rxn | inositol phosphomannosylinositol phosphoceramide D (C26) => 1.37458 inositol phosphomannosylinositol phosphoceramide backbone + 0.284483 C18:0 chain + 0.396698 C26:0 chain | cytoplasm | - | - | -
mannosylinositol phosphorylceramide B' (C24) [Golgi] SLIME rxn | mannosylinositol phosphorylceramide B' (C24) => 1.07241 mannosylinositol phosphorylceramide backbone + 0.284483 C18:0 chain + 0.368644 C24:0 chain | cytoplasm | - | - | -
mannosylinositol phosphorylceramide B' (C26) [Golgi] SLIME rxn | mannosylinositol phosphorylceramide B' (C26) => 1.10046 mannosylinositol phosphorylceramide backbone + 0.284483 C18:0 chain + 0.396698 C26:0 chain | cytoplasm | - | - | -
mannosylinositol phosphorylceramide C (C24) [Golgi] SLIME rxn | mannosylinositol phosphorylceramide C (C24) => 1.08841 mannosylinositol phosphorylceramide backbone + 0.284483 C18:0 chain + 0.368644 C24:0 chain | cytoplasm | - | - | -
mannosylinositol phosphorylceramide C (C26) [Golgi] SLIME rxn | mannosylinositol phosphorylceramide C (C26) => 1.11646 mannosylinositol phosphorylceramide backbone + 0.284483 C18:0 chain + 0.396698 C26:0 chain | cytoplasm | - | - | -
mannosylinositol phosphorylceramide A (C24) [Golgi] SLIME rxn | mannosylinositol phosphorylceramide A (C24) => 1.05641 mannosylinositol phosphorylceramide backbone + 0.284483 C18:0 chain + 0.368644 C24:0 chain | cytoplasm | - | - | -
mannosylinositol phosphorylceramide A (C26) [Golgi] SLIME rxn | mannosylinositol phosphorylceramide A (C26) => 1.08446 mannosylinositol phosphorylceramide backbone + 0.284483 C18:0 chain + 0.396698 C26:0 chain | cytoplasm | - | - | -
mannosylinositol phosphorylceramide B (C24) [Golgi] SLIME rxn | mannosylinositol phosphorylceramide B (C24) => 1.07241 mannosylinositol phosphorylceramide backbone + 0.284483 C18:0 chain + 0.368644 C24:0 chain | cytoplasm | - | - | -
mannosylinositol phosphorylceramide B (C26) [Golgi] SLIME rxn | mannosylinositol phosphorylceramide B (C26) => 1.10046 mannosylinositol phosphorylceramide backbone + 0.284483 C18:0 chain + 0.396698 C26:0 chain | cytoplasm | - | - | -
mannosylinositol phosphorylceramide D (C24) [Golgi] SLIME rxn | mannosylinositol phosphorylceramide D (C24) => 1.1044 mannosylinositol phosphorylceramide backbone + 0.284483 C18:0 chain + 0.368644 C24:0 chain | cytoplasm | - | - | -
mannosylinositol phosphorylceramide D (C26) [Golgi] SLIME rxn | mannosylinositol phosphorylceramide D (C26) => 1.13246 mannosylinositol phosphorylceramide backbone + 0.284483 C18:0 chain + 0.396698 C26:0 chain | cytoplasm | - | - | -
1-phosphatidyl-1D-myo-inositol (1-16:0, 2-16:1) [cytoplasm] SLIME rxn | 1-phosphatidyl-1D-myo-inositol (1-16:0, 2-16:1) => 0.809028 1-phosphatidyl-1D-myo-inositol backbone + 0.256429 C16:0 chain + 0.254413 C16:1 chain | cytoplasm | - | - | -
lipid backbone pseudoreaction | 0.0069103 1-phosphatidyl-1D-myo-inositol backbone + 0.0265829 ergosterol + 0.0068058 ergosterol ester backbone + 0.0014801 fatty acid backbone + 0.0059508 phosphatidyl-L-serine backbone + 0.025783 phosphatidylcholine backbone + 0.0069293 phosphatidylethanolamine backbone + 0.0068571 triglyceride backbone => lipid backbone | cytoplasm | - | - | -
1-phosphatidyl-1D-myo-inositol (1-16:1, 2-16:1) [cytoplasm] SLIME rxn | 1-phosphatidyl-1D-myo-inositol (1-16:1, 2-16:1) => 0.807012 1-phosphatidyl-1D-myo-inositol backbone + 0.508826 C16:1 chain | cytoplasm | - | - | -
1-phosphatidyl-1D-myo-inositol (1-18:0, 2-16:1) [cytoplasm] SLIME rxn | 1-phosphatidyl-1D-myo-inositol (1-18:0, 2-16:1) => 0.837082 1-phosphatidyl-1D-myo-inositol backbone + 0.254413 C16:1 chain + 0.284483 C18:0 chain | cytoplasm | - | - | -
1-phosphatidyl-1D-myo-inositol (1-18:1, 2-16:1) [cytoplasm] SLIME rxn | 1-phosphatidyl-1D-myo-inositol (1-18:1, 2-16:1) => 0.835066 1-phosphatidyl-1D-myo-inositol backbone + 0.254413 C16:1 chain + 0.282467 C18:1 chain | cytoplasm | - | - | -
1-phosphatidyl-1D-myo-inositol (1-16:0, 2-18:1) [cytoplasm] SLIME rxn | 1-phosphatidyl-1D-myo-inositol (1-16:0, 2-18:1) => 0.837082 1-phosphatidyl-1D-myo-inositol backbone + 0.256429 C16:0 chain + 0.282467 C18:1 chain | cytoplasm | - | - | -
1-phosphatidyl-1D-myo-inositol (1-16:1, 2-18:1) [cytoplasm] SLIME rxn | 1-phosphatidyl-1D-myo-inositol (1-16:1, 2-18:1) => 0.835066 1-phosphatidyl-1D-myo-inositol backbone + 0.254413 C16:1 chain + 0.282467 C18:1 chain | cytoplasm | - | - | -
1-phosphatidyl-1D-myo-inositol (1-18:0, 2-18:1) [cytoplasm] SLIME rxn | 1-phosphatidyl-1D-myo-inositol (1-18:0, 2-18:1) => 0.865136 1-phosphatidyl-1D-myo-inositol backbone + 0.284483 C18:0 chain + 0.282467 C18:1 chain | cytoplasm | - | - | -
1-phosphatidyl-1D-myo-inositol (1-18:1, 2-18:1) [cytoplasm] SLIME rxn | 1-phosphatidyl-1D-myo-inositol (1-18:1, 2-18:1) => 0.86312 1-phosphatidyl-1D-myo-inositol backbone + 0.564934 C18:1 chain | cytoplasm | - | - | -
ergosteryl palmitoleate [endoplasmic reticulum membrane] SLIME rxn | ergosteryl palmitoleate => 0.633054 ergosterol ester backbone + 0.254413 C16:1 chain | cytoplasm | - | - | -
ergosteryl oleate [endoplasmic reticulum membrane] SLIME rxn | ergosteryl oleate => 0.661108 ergosterol ester backbone + 0.282467 C18:1 chain | cytoplasm | - | - | -
palmitate [cytoplasm] SLIME rxn | palmitate => 0.255421 fatty acid backbone + 0.256429 C16:0 chain | cytoplasm | - | - | -
palmitoleate [cytoplasm] SLIME rxn | palmitoleate => 0.253405 fatty acid backbone + 0.254413 C16:1 chain | cytoplasm | - | - | -
stearate [cytoplasm] SLIME rxn | stearate => 0.283475 fatty acid backbone + 0.284483 C18:0 chain | cytoplasm | - | - | -
oleate [cytoplasm] SLIME rxn | oleate => 0.281459 fatty acid backbone + 0.282467 C18:1 chain | cytoplasm | - | - | -
phosphatidyl-L-serine (1-16:0, 2-16:1) [endoplasmic reticulum membrane] SLIME rxn | phosphatidyl-L-serine (1-16:0, 2-16:1) => 0.733964 phosphatidyl-L-serine backbone + 0.256429 C16:0 chain + 0.254413 C16:1 chain | cytoplasm | - | - | -
phosphatidyl-L-serine (1-16:1, 2-16:1) [endoplasmic reticulum membrane] SLIME rxn | phosphatidyl-L-serine (1-16:1, 2-16:1) => 0.731948 phosphatidyl-L-serine backbone + 0.508826 C16:1 chain | cytoplasm | - | - | -
phosphatidyl-L-serine (1-18:0, 2-16:1) [endoplasmic reticulum membrane] SLIME rxn | phosphatidyl-L-serine (1-18:0, 2-16:1) => 0.762018 phosphatidyl-L-serine backbone + 0.254413 C16:1 chain + 0.284483 C18:0 chain | cytoplasm | - | - | -
phosphatidyl-L-serine (1-18:1, 2-16:1) [endoplasmic reticulum membrane] SLIME rxn | phosphatidyl-L-serine (1-18:1, 2-16:1) => 0.760002 phosphatidyl-L-serine backbone + 0.254413 C16:1 chain + 0.282467 C18:1 chain | cytoplasm | - | - | -
phosphatidyl-L-serine (1-16:0, 2-18:1) [endoplasmic reticulum membrane] SLIME rxn | phosphatidyl-L-serine (1-16:0, 2-18:1) => 0.762018 phosphatidyl-L-serine backbone + 0.256429 C16:0 chain + 0.282467 C18:1 chain | cytoplasm | - | - | -
phosphatidyl-L-serine (1-16:1, 2-18:1) [endoplasmic reticulum membrane] SLIME rxn | phosphatidyl-L-serine (1-16:1, 2-18:1) => 0.760002 phosphatidyl-L-serine backbone + 0.254413 C16:1 chain + 0.282467 C18:1 chain | cytoplasm | - | - | -
phosphatidyl-L-serine (1-18:0, 2-18:1) [endoplasmic reticulum membrane] SLIME rxn | phosphatidyl-L-serine (1-18:0, 2-18:1) => 0.790072 phosphatidyl-L-serine backbone + 0.284483 C18:0 chain + 0.282467 C18:1 chain | cytoplasm | - | - | -
phosphatidyl-L-serine (1-18:1, 2-18:1) [endoplasmic reticulum membrane] SLIME rxn | phosphatidyl-L-serine (1-18:1, 2-18:1) => 0.788056 phosphatidyl-L-serine backbone + 0.564934 C18:1 chain | cytoplasm | - | - | -
phosphatidylcholine (1-16:0, 2-16:1) [endoplasmic reticulum membrane] SLIME rxn | phosphatidylcholine (1-16:0, 2-16:1) => 0.732035 phosphatidylcholine backbone + 0.256429 C16:0 chain + 0.254413 C16:1 chain | cytoplasm | - | - | -
phosphatidylcholine (1-16:1, 2-16:1) [endoplasmic reticulum membrane] SLIME rxn | phosphatidylcholine (1-16:1, 2-16:1) => 0.730019 phosphatidylcholine backbone + 0.508826 C16:1 chain | cytoplasm | - | - | -
phosphatidylcholine (1-18:0, 2-16:1) [endoplasmic reticulum membrane] SLIME rxn | phosphatidylcholine (1-18:0, 2-16:1) => 0.744089 phosphatidylcholine backbone + 0.254413 C16:1 chain + 0.284483 C18:0 chain | cytoplasm | - | - | -
phosphatidylcholine (1-18:1, 2-16:1) [endoplasmic reticulum membrane] SLIME rxn | phosphatidylcholine (1-18:1, 2-16:1) => 0.742074 phosphatidylcholine backbone + 0.254413 C16:1 chain + 0.282467 C18:1 chain | cytoplasm | - | - | -
phosphatidylcholine (1-16:0, 2-18:1) [endoplasmic reticulum membrane] SLIME rxn | phosphatidylcholine (1-16:0, 2-18:1) => 0.760089 phosphatidylcholine backbone + 0.256429 C16:0 chain + 0.282467 C18:1 chain | cytoplasm | - | - | -
phosphatidylcholine (1-16:1, 2-18:1) [endoplasmic reticulum membrane] SLIME rxn | phosphatidylcholine (1-16:1, 2-18:1) => 0.758073 phosphatidylcholine backbone + 0.254413 C16:1 chain + 0.282467 C18:1 chain | cytoplasm | - | - | -
phosphatidylcholine (1-18:0, 2-18:1) [endoplasmic reticulum membrane] SLIME rxn | phosphatidylcholine (1-18:0, 2-18:1) => 0.772143 phosphatidylcholine backbone + 0.284483 C18:0 chain + 0.282467 C18:1 chain | cytoplasm | - | - | -
phosphatidylcholine (1-18:1, 2-18:1) [endoplasmic reticulum membrane] SLIME rxn | phosphatidylcholine (1-18:1, 2-18:1) => 0.770127 phosphatidylcholine backbone + 0.564934 C18:1 chain | cytoplasm | - | - | -
phosphatidylethanolamine (1-16:0, 2-16:1) [endoplasmic reticulum membrane] SLIME rxn | phosphatidylethanolamine (1-16:0, 2-16:1) => 0.689954 phosphatidylethanolamine backbone + 0.256429 C16:0 chain + 0.254413 C16:1 chain | cytoplasm | - | - | -
phosphatidylethanolamine (1-16:1, 2-16:1) [endoplasmic reticulum membrane] SLIME rxn | phosphatidylethanolamine (1-16:1, 2-16:1) => 0.687939 phosphatidylethanolamine backbone + 0.508826 C16:1 chain | cytoplasm | - | - | -
phosphatidylethanolamine (1-18:0, 2-16:1) [endoplasmic reticulum membrane] SLIME rxn | phosphatidylethanolamine (1-18:0, 2-16:1) => 0.718008 phosphatidylethanolamine backbone + 0.254413 C16:1 chain + 0.284483 C18:0 chain | cytoplasm | - | - | -
phosphatidylethanolamine (1-18:1, 2-16:1) [endoplasmic reticulum membrane] SLIME rxn | phosphatidylethanolamine (1-18:1, 2-16:1) => 0.715992 phosphatidylethanolamine backbone + 0.254413 C16:1 chain + 0.282467 C18:1 chain | cytoplasm | - | - | -
phosphatidylethanolamine (1-16:0, 2-18:1) [endoplasmic reticulum membrane] SLIME rxn | phosphatidylethanolamine (1-16:0, 2-18:1) => 0.718008 phosphatidylethanolamine backbone + 0.256429 C16:0 chain + 0.282467 C18:1 chain | cytoplasm | - | - | -
phosphatidylethanolamine (1-16:1, 2-18:1) [endoplasmic reticulum membrane] SLIME rxn | phosphatidylethanolamine (1-16:1, 2-18:1) => 0.715992 phosphatidylethanolamine backbone + 0.254413 C16:1 chain + 0.282467 C18:1 chain | cytoplasm | - | - | -
phosphatidylethanolamine (1-18:0, 2-18:1) [endoplasmic reticulum membrane] SLIME rxn | phosphatidylethanolamine (1-18:0, 2-18:1) => 0.746062 phosphatidylethanolamine backbone + 0.284483 C18:0 chain + 0.282467 C18:1 chain | cytoplasm | - | - | -
phosphatidylethanolamine (1-18:1, 2-18:1) [endoplasmic reticulum membrane] SLIME rxn | phosphatidylethanolamine (1-18:1, 2-18:1) => 0.744046 phosphatidylethanolamine backbone + 0.564934 C18:1 chain | cytoplasm | - | - | -
triglyceride (1-16:0, 2-16:1, 3-16:0) [endoplasmic reticulum membrane] SLIME rxn | triglyceride (1-16:0, 2-16:1, 3-16:0) => 0.80532 triglyceride backbone + 0.512858 C16:0 chain + 0.254413 C16:1 chain | cytoplasm | - | - | -
triglyceride (1-16:0, 2-18:1, 3-16:0) [endoplasmic reticulum membrane] SLIME rxn | triglyceride (1-16:0, 2-18:1, 3-16:0) => 0.833373 triglyceride backbone + 0.512858 C16:0 chain + 0.282467 C18:1 chain | cytoplasm | - | - | -
triglyceride (1-16:1, 2-16:1, 3-16:0) [endoplasmic reticulum membrane] SLIME rxn | triglyceride (1-16:1, 2-16:1, 3-16:0) => 0.803304 triglyceride backbone + 0.256429 C16:0 chain + 0.508826 C16:1 chain | cytoplasm | - | - | -
triglyceride (1-16:1, 2-18:1, 3-16:0) [endoplasmic reticulum membrane] SLIME rxn | triglyceride (1-16:1, 2-18:1, 3-16:0) => 0.831358 triglyceride backbone + 0.256429 C16:0 chain + 0.254413 C16:1 chain + 0.282467 C18:1 chain | cytoplasm | - | - | -
triglyceride (1-18:0, 2-16:1, 3-16:0) [endoplasmic reticulum membrane] SLIME rxn | triglyceride (1-18:0, 2-16:1, 3-16:0) => 0.833373 triglyceride backbone + 0.256429 C16:0 chain + 0.254413 C16:1 chain + 0.284483 C18:0 chain | cytoplasm | - | - | -
triglyceride (1-18:0, 2-18:1, 3-16:0) [endoplasmic reticulum membrane] SLIME rxn | triglyceride (1-18:0, 2-18:1, 3-16:0) => 0.861427 triglyceride backbone + 0.256429 C16:0 chain + 0.284483 C18:0 chain + 0.282467 C18:1 chain | cytoplasm | - | - | -
triglyceride (1-18:1, 2-16:1, 3-16:0) [endoplasmic reticulum membrane] SLIME rxn | triglyceride (1-18:1, 2-16:1, 3-16:0) => 0.831358 triglyceride backbone + 0.256429 C16:0 chain + 0.254413 C16:1 chain + 0.282467 C18:1 chain | cytoplasm | - | - | -
triglyceride (1-18:1, 2-18:1, 3-16:0) [endoplasmic reticulum membrane] SLIME rxn | triglyceride (1-18:1, 2-18:1, 3-16:0) => 0.859411 triglyceride backbone + 0.256429 C16:0 chain + 0.564934 C18:1 chain | cytoplasm | - | - | -
triglyceride (1-16:0, 2-16:1, 3-16:1) [endoplasmic reticulum membrane] SLIME rxn | triglyceride (1-16:0, 2-16:1, 3-16:1) => 0.803304 triglyceride backbone + 0.256429 C16:0 chain + 0.508826 C16:1 chain | cytoplasm | - | - | -
triglyceride (1-16:0, 2-18:1, 3-16:1) [endoplasmic reticulum membrane] SLIME rxn | triglyceride (1-16:0, 2-18:1, 3-16:1) => 0.831358 triglyceride backbone + 0.256429 C16:0 chain + 0.254413 C16:1 chain + 0.282467 C18:1 chain | cytoplasm | - | - | -
triglyceride (1-16:1, 2-16:1, 3-16:1) [endoplasmic reticulum membrane] SLIME rxn | triglyceride (1-16:1, 2-16:1, 3-16:1) => 0.801288 triglyceride backbone + 0.763239 C16:1 chain | cytoplasm | - | - | -
triglyceride (1-16:1, 2-18:1, 3-16:1) [endoplasmic reticulum membrane] SLIME rxn | triglyceride (1-16:1, 2-18:1, 3-16:1) => 0.829342 triglyceride backbone + 0.508826 C16:1 chain + 0.282467 C18:1 chain | cytoplasm | - | - | -
triglyceride (1-18:0, 2-16:1, 3-16:1) [endoplasmic reticulum membrane] SLIME rxn | triglyceride (1-18:0, 2-16:1, 3-16:1) => 0.831358 triglyceride backbone + 0.508826 C16:1 chain + 0.284483 C18:0 chain | cytoplasm | - | - | -
triglyceride (1-18:0, 2-18:1, 3-16:1) [endoplasmic reticulum membrane] SLIME rxn | triglyceride (1-18:0, 2-18:1, 3-16:1) => 0.859411 triglyceride backbone + 0.254413 C16:1 chain + 0.284483 C18:0 chain + 0.282467 C18:1 chain | cytoplasm | - | - | -
triglyceride (1-18:1, 2-16:1, 3-16:1) [endoplasmic reticulum membrane] SLIME rxn | triglyceride (1-18:1, 2-16:1, 3-16:1) => 0.829342 triglyceride backbone + 0.508826 C16:1 chain + 0.282467 C18:1 chain | cytoplasm | - | - | -
triglyceride (1-18:1, 2-18:1, 3-16:1) [endoplasmic reticulum membrane] SLIME rxn | triglyceride (1-18:1, 2-18:1, 3-16:1) => 0.857395 triglyceride backbone + 0.254413 C16:1 chain + 0.564934 C18:1 chain | cytoplasm | - | - | -
triglyceride (1-16:0, 2-16:1, 3-18:0) [endoplasmic reticulum membrane] SLIME rxn | triglyceride (1-16:0, 2-16:1, 3-18:0) => 0.833373 triglyceride backbone + 0.256429 C16:0 chain + 0.254413 C16:1 chain + 0.284483 C18:0 chain | cytoplasm | - | - | -
triglyceride (1-16:0, 2-18:1, 3-18:0) [endoplasmic reticulum membrane] SLIME rxn | triglyceride (1-16:0, 2-18:1, 3-18:0) => 0.861427 triglyceride backbone + 0.256429 C16:0 chain + 0.284483 C18:0 chain + 0.282467 C18:1 chain | cytoplasm | - | - | -
triglyceride (1-16:1, 2-16:1, 3-18:0) [endoplasmic reticulum membrane] SLIME rxn | triglyceride (1-16:1, 2-16:1, 3-18:0) => 0.831358 triglyceride backbone + 0.508826 C16:1 chain + 0.284483 C18:0 chain | cytoplasm | - | - | -
triglyceride (1-16:1, 2-18:1, 3-18:0) [endoplasmic reticulum membrane] SLIME rxn | triglyceride (1-16:1, 2-18:1, 3-18:0) => 0.859411 triglyceride backbone + 0.254413 C16:1 chain + 0.284483 C18:0 chain + 0.282467 C18:1 chain | cytoplasm | - | - | -
triglyceride (1-18:0, 2-16:1, 3-18:0) [endoplasmic reticulum membrane] SLIME rxn | triglyceride (1-18:0, 2-16:1, 3-18:0) => 0.861427 triglyceride backbone + 0.254413 C16:1 chain + 0.568965 C18:0 chain | cytoplasm | - | - | -
triglyceride (1-18:0, 2-18:1, 3-18:0) [endoplasmic reticulum membrane] SLIME rxn | triglyceride (1-18:0, 2-18:1, 3-18:0) => 0.889481 triglyceride backbone + 0.568965 C18:0 chain + 0.282467 C18:1 chain | cytoplasm | - | - | -
triglyceride (1-18:1, 2-16:1, 3-18:0) [endoplasmic reticulum membrane] SLIME rxn | triglyceride (1-18:1, 2-16:1, 3-18:0) => 0.859411 triglyceride backbone + 0.254413 C16:1 chain + 0.284483 C18:0 chain + 0.282467 C18:1 chain | cytoplasm | - | - | -